Lactobacillus murinus DSM 20452 = NBRC 14221 (Tjmoutinho/Lactobacillus): Pyruvate metabolism
Organism: Ligilactobacillus murinus DSM 20452 = NBRC 14221
7 reactions and 8 genes.
The model file names no subsystems; reactions are grouped by the subsystem or pathway that their identifiers have in BiGG, VMH, KEGG or MetaCyc, so a group may be only a fragment of its pathway.

1. (R)-Lactate:ferricytochrome-c 2-oxidoreductase (rxn00146_c), EC 1.1.2.4
   2 Cytochrome c3+ + D-Lactate <-> Pyruvate + 2 H+ + 2 Cytochrome c2+  (cytosol)
   Genes: 1423772_._3_._peg_._2008

2. (R)-Lactate:NAD+ oxidoreductase (rxn00500_c), EC 1.1.1.28
   NAD + D-Lactate <-> NADH + Pyruvate + H+  (cytosol)
   Genes: 1423772_._3_._peg_._2008 or 1423772_._3_._peg_._2008

3. (S)-Lactate:ferricytochrome-c 2-oxidoreductase (rxn00145_c), EC 1.1.2.3
   2 Cytochrome c3+ + L-Lactate <-> Pyruvate + 2 H+ + 2 Cytochrome c2+  (cytosol)
   Genes: 1423772_._3_._peg_._1141 or 1423772_._3_._peg_._1739

4. Acetyl-CoA:formate C-acetyltransferase (rxn00157_c), EC 2.3.1.54
   Acetyl-CoA + Formate <-> CoA + Pyruvate  (cytosol)
   Genes: 1423772_._3_._peg_._2139 or 1423772_._3_._peg_._2140

5. oxaloacetate carboxy-lyase (pyruvate-forming) (rxn00162_c), EC 1.1.1.38, 1.1.1.40, 4.1.1.112
   Oxaloacetate + H+ -> CO2 + Pyruvate  (cytosol)
   Genes: 1423772_._3_._peg_._1842

6. (S)-malate:NAD+ oxidoreductase (decarboxylating) (rxn00159_c), EC 1.1.1.38, 1.1.1.39
   NAD + L-Malate -> NADH + CO2 + Pyruvate  (cytosol)
   Genes: 1423772_._3_._peg_._55

7. (S)-lactate acetaldehyde-lyase (formate-forming) (rxn00542_c), EC 4.1.2.36
   L-Lactate <-> Formate + Acetaldehyde  (cytosol)
   Genes: 1423772_._3_._peg_._1559

Genes: 1423772_._3_._peg_._2008, 1423772_._3_._peg_._1842, 1423772_._3_._peg_._1141, 1423772_._3_._peg_._1739, 1423772_._3_._peg_._55, 1423772_._3_._peg_._1559, 1423772_._3_._peg_._2139, 1423772_._3_._peg_._2140